One subsystem of P3_H11 (Mvgnu/glyclact), a genome-scale metabolic model of an organism or community that the file does not name: 14 reactions and 13 genes.
The model file names no subsystems; reactions are grouped by the subsystem or pathway that their identifiers have in BiGG, VMH, KEGG or MetaCyc, so a group may be only a fragment of its pathway.

- N2-Acetyl-L-ornithine + H2O => Acetate + L Ornithine in the cytosol. Acetylornithine deacetylase (EC 3.5.1.14, 3.5.1.16), encoded by FBBCLEJG_01950.
- Carbamoyl phosphate + L Ornithine <=> L-Citrulline + H+ + Phosphate in the cytosol. Ornithine carbamoyltransferase (EC 2.1.3.3), encoded by FBBCLEJG_01132 or FBBCLEJG_01512.
- N2-Acetyl-L-ornithine + L-Glutamate <=> N-Acetyl-L-glutamate + L Ornithine in the cytosol. Ornithine transacetylase (EC 2.3.1.35), encoded by FBBCLEJG_01509.
- Acetyl-CoA + H2O + 2,3,4,5-Tetrahydrodipicolinate <=> N Acetyl L 2 amino 6 oxopimelate + CoA in the cytosol. Tetrahydrodipicolinate acetyltransferase (EC 2.3.1.-, 2.3.1.89), encoded by FBBCLEJG_00351.
- 3-Hydroxy-2-methylpropanoate + NAD+ => 2-Methyl-3-oxopropanoate + H+ + NADH in the cytosol. 3 hydroxyisobutyrate dehydrogenase, encoded by FBBCLEJG_02042.
- L-Glutamine + 5-[(5-phospho-1-deoxyribulos-1-ylamino)methylideneamino]-1-(5-phosphoribosyl)imidazole-4-carboxamide => 5-Amino-1-(5-Phospho-D-ribosyl)imidazole-4-carboxamide + D-erythro-1-(Imidazol-4-yl)glycerol 3-phosphate + L-Glutamate + H+ in the cytosol. Imidazole glycerol 3 phosphate synthase (EC 2.4.2.-, 4.1.3.-), encoded by FBBCLEJG_00719 and FBBCLEJG_00721.
- D-erythro-1-(Imidazol-4-yl)glycerol 3-phosphate => H2O + 3-(Imidazol-4-yl)-2-oxopropyl phosphate in the cytosol. Imidazoleglycerol phosphate dehydratase (EC 4.2.1.19), encoded by FBBCLEJG_00717.
- L-Glutamate + 3-(Imidazol-4-yl)-2-oxopropyl phosphate <=> 2-Oxoglutarate + L-Histidinol phosphate in the cytosol. Histidinol phosphate transaminase (EC 2.6.1.9), encoded by FBBCLEJG_00712.
- H2O + 1-(5-Phosphoribosyl)-AMP => 1-(5-Phosphoribosyl)-5-[(5-phosphoribosylamino)methylideneamino]imidazole-4-carboxamide in the cytosol. Phosphoribosyl AMP cyclohydrolase (EC 3.5.4.19), encoded by FBBCLEJG_00722.
- L-Cysteate + H+ => CO2 + Taurine in the cytosol. Sulfinoalanine decarboxylase (EC 4.1.1.15, 4.1.1.29), no gene assigned.
- L methionine R oxide + Reduced thioredoxin => H2O + L-Methionine + Oxidized thioredoxin in the cytosol. L methionine R oxide reductase  trdrd, encoded by FBBCLEJG_00255.
- Hydrogen peroxide + L-Methionine => H2O + L methionine R oxide in the cytosol. L methionine R oxide  H2O2, encoded by FBBCLEJG_00255.
- Hydrogen peroxide + L-Methionine => H2O + L Methionine S oxide in the cytosol. L methionine S oxide reductase  H2O2, encoded by FBBCLEJG_01102.
- L Methionine S oxide + Reduced thioredoxin => H2O + L-Methionine + Oxidized thioredoxin in the cytosol. L methionine S oxide reductase  trdrd (EC 1.8.4.13, 1.8.4.14), encoded by FBBCLEJG_00255 or FBBCLEJG_01102.

Genes: FBBCLEJG_01950, FBBCLEJG_00351, FBBCLEJG_02042, FBBCLEJG_00712, FBBCLEJG_00719, FBBCLEJG_00721, FBBCLEJG_00717, FBBCLEJG_00255, FBBCLEJG_01102, FBBCLEJG_01132, FBBCLEJG_01512, FBBCLEJG_01509, FBBCLEJG_00722

Subsystem: Amino acids and related molecules